One subsystem of SRR9220658.asm1 (Gibbons-Lab/2021_microbiome_course_data), a genome-scale metabolic model of an organism or community that the file does not name: 17 reactions and 28 genes.
The model file names no subsystems; reactions are grouped by the subsystem or pathway that their identifiers have in BiGG, VMH, KEGG or MetaCyc, so a group may be only a fragment of its pathway.

1. 4-hydroxy-L-threonine aldolase
   4-Hydroxy-L-threonine <=> Glycolaldehyde + Glycine  (cytosol)
   Genes: k141_209_75

2. Glycine hydroxymethyltransferase, reversible, EC 2.1.2.1
   L-Serine + 5,6,7,8-Tetrahydrofolate <=> Glycine + H2O + 5,10-Methylenetetrahydrofolate  (cytosol)
   Genes: k141_161_24 or k141_1_103

3. Glycine C-acetyltransferase, EC 2.3.1.29, 2.3.1.37
   Acetyl-CoA + Glycine <=> L-2-Amino-3-oxobutanoate + CoA  (cytosol)
   Genes: k141_113_37

4. (S)-alpha-hydroxyglutarate dehydrogenase, EC 1.1.1.272, 1.1.1.399
   (S)-2-Hydroxyglutarate + NAD+ <=> 2-Oxoglutarate + H+ + NADH  (cytosol)
   Genes: k141_145_74

5. D-serine dehydrogenase
   NADP+ + D-Serine <=> 2-Aminomalonate semialdehyde + H+ + NADPH  (cytosol)
   Genes: k141_140_8

6. L-serine dehydrogenase, EC 1.1.1.276
   NADP+ + L-Serine <=> 2-Aminomalonate semialdehyde + H+ + NADPH  (cytosol)
   Genes: k141_140_8

7. Glycerate kinase, EC 2.7.1.165, 2.7.1.31
   ATP + (R)-Glycerate => D-Glycerate 2-phosphate + ADP + H+  (cytosol)
   Genes: k141_116_3 or k141_123_109 or k141_145_223

8. Homoserine dehydrogenase  NADH   irreversible, EC 1.1.1.3
   L-Aspartate 4-semialdehyde + H+ + NADH => L-Homoserine + NAD+  (cytosol)
   Genes: k141_167_109

9. Phosphoglycerate dehydrogenase, EC 1.1.1.95
   3-Phospho-D-glycerate + NAD+ => 3-Phosphohydroxypyruvate + H+ + NADH  (cytosol)
   Genes: k141_145_74 or k141_39_8

10. Phosphoserine transaminase, EC 2.6.1.52
   3-Phosphohydroxypyruvate + L-Glutamate => 2-Oxoglutarate + O-Phospho-L-serine  (cytosol)
   Genes: k141_209_109

11. Phosphoserine phosphatase (L-serine), EC 3.1.3.3
   H2O + O-Phospho-L-serine => Phosphate + L-Serine  (cytosol)
   Genes: k141_168_149 or k141_63_158

12. L-serine deaminase, EC 4.3.1.15, 4.3.1.17, 4.3.1.19
   L-Serine => Ammonium + Pyruvate  (cytosol)
   Genes: k141_123_104 or k141_123_99 or k141_145_201 or k141_184_72 or k141_82_43 or k141_93_202 or (k141_145_201 and k141_93_202)

13. Phospho-L-serine phosphatase (periplasmic), EC 3.1.3.3
   H2O + O-Phospho-L-serine => Phosphate + L-Serine  (periplasm)
   Genes: k141_169_50 or k141_203_111

14. Sarcosine oxidase, EC 1.5.3.1
   H2O + O2 + Sarcosine => Formaldehyde + Glycine + Hydrogen peroxide  (cytosol)
   Genes: k141_118_126 or k141_161_27

15. D-serine deaminase, EC 4.3.1.18
   D-Serine => Ammonium + Pyruvate  (cytosol)
   Genes: k141_146_123 or k141_93_202

16. S-2-hydroxyglutarate oxidase
   (S)-2-Hydroxyglutarate + O2 => 2-Oxoglutarate + Hydrogen peroxide  (cytosol)
   Genes: k141_145_338

17. L-threonine dehydrogenase, EC 1.1.1.103
   NAD+ + L-Threonine => L-2-Amino-3-oxobutanoate + H+ + NADH  (cytosol)
   Genes: k141_113_38 or k141_39_45

Subsystem: Glycine and Serine Metabolism